BiGGr 562_59170: Methylglyoxal Metabolism
Organism: Escherichia coli (genome 562.59170)
9 reactions and 11 genes.
The model file names no subsystems; reactions are grouped by the subsystem or pathway that their identifiers have in BiGG, VMH, KEGG or MetaCyc, so a group may be only a fragment of its pathway.

1. methylglyoxal synthase (MGSA), EC 4.2.3.3
   glycerone phosphate(2-) -> methylglyoxal + hydrogenphosphate  (cytosol)
   Genes: PCLCEADO_01213

2. lactoylglutathione lyase (LGTHL), EC 4.4.1.5
   glutathionate(1-) + methylglyoxal -> (R)-S-lactoylglutathionate(1-)  (cytosol)
   Genes: PCLCEADO_00516

3. hydroxyacylglutathione hydrolase (GLYOX), EC 3.1.2.6
   water + (R)-S-lactoylglutathionate(1-) -> glutathionate(1-) + hydron + (R)-lactate  (cytosol)
   Genes: PCLCEADO_01981

4. aldose reductase (methylglyoxal) (ALR2), EC 1.1.1, 1.1.1.-
   hydron + methylglyoxal + NADPH(4-) -> hydroxyacetone + NADP(3-)  (cytosol)
   Genes: PCLCEADO_03566 or PCLCEADO_01986 or PCLCEADO_00393 or PCLCEADO_03575 or PCLCEADO_01911

5. L-Lactaldehyde:NADP+ 1-oxidoreductase (LALDO3), EC 1.1.1.283, 1.2.1.49
   hydron + methylglyoxal + NADPH(4-) -> (S)-lactaldehyde + NADP(3-)  (cytosol)

6. D-Lactaldehyde:NAD+ 1-oxidoreductase (LALDO2x), EC 1.1.1.78, 1.1.1.79
   hydron + methylglyoxal + NADH(2-) -> (R)-lactaldehyde + NAD(1-)  (cytosol)
   Genes: PCLCEADO_02638

7. aldose reductase (methylglyoxal) (nadh) (ALR2x)
   hydron + methylglyoxal + NADH(2-) -> hydroxyacetone + NAD(1-)  (cytosol)
   Genes: GAP

8. glyoxalase III (GLYOX3), EC 4.2.1.130
   water + methylglyoxal -> hydron + (R)-lactate  (cytosol)
   Genes: PCLCEADO_00209

9. Aminoacetone:oxygen oxidoreductase(deaminating)(flavin-containing) (AACTOOR), EC 1.4.3.21, 1.4.3.4, 1.4.3.6
   ammonioacetone + water + dioxygen -> hydrogen peroxide + methylglyoxal + ammonium  (cytosol)